Amino Acid Metabolism in an organism or community that the file does not name
Subsystem of R. opacus PD630 (LBLQMM/RhodococcusGSM), a genome-scale metabolic model of an organism or community that the file does not name. It holds 4 reactions and 7 genes.
The model file names no subsystems; reactions are grouped by the subsystem or pathway that their identifiers have in BiGG, VMH, KEGG or MetaCyc, so a group may be only a fragment of its pathway.

- L-Alanine + H2O + NAD+ -> H+ + NADH + Ammonium + Pyruvate in the cytosol. L-alanine dehydrogenase (EC 1.4.1.1), encoded by WP_005249214.1 or WP_005252938.1.
- Glyceraldehyde 3-phosphate + L-Glutamine + Alpha-D-Ribose 5-phosphate -> L-Glutamate + H+ + 3 H2O + Phosphate + Pyridoxal 5'-phosphate in the cytosol. Pyridoxal-5-phosphate synthase, encoded by WP_005249195.1 or (WP_005240983.1 and WP_005249195.1).
- N2-Acetyl-L-ornithine + L-Glutamate <-> N-Acetyl-L-glutamate + Ornithine in the cytosol. Ornithine transacetylase (EC 2.3.1.35), encoded by WP_005239923.1 or WP_005247369.1.
- L-Glutamate 5-semialdehyde + H2O + NAD+ -> L-Glutamate + 2 H+ + NADH in the cytosol. PUTA3 (EC 1.2.1.88, 1.5.1.12), encoded by WP_143767524.1.

Genes: WP_005249214.1, WP_005252938.1, WP_005239923.1, WP_005247369.1, WP_005249195.1, WP_005240983.1, WP_143767524.1